One subsystem of 17485 (SBRG/Pseudomonas_putida_GEMs), a genome-scale metabolic model of an organism or community that the file does not name: 5 reactions and 5 genes.
The model file names no subsystems; reactions are grouped by the subsystem or pathway that their identifiers have in BiGG, VMH, KEGG or MetaCyc, so a group may be only a fragment of its pathway.

1. Glycolate oxidase, EC 1.1.3.15
   Glycolate + O2 -> Glyoxylate + Hydrogen peroxide  (cytosol)
   Genes: PP_3745 and PP_3746 and PP_3747

2. glyoxylate oxidase, EC 1.2.3.5
   Glyoxylate + H2O + O2 -> Hydrogen peroxide + H+ + Oxalate  (cytosol)

3. glycine oxidase, EC 1.4.3.19, 1.4.3.3
   Glycine + H2O + O2 -> Glyoxylate + Hydrogen peroxide + Ammonium  (cytosol)
   Genes: PP_0612

4. Tartrate dehydrogenase, EC 1.1.1.93
   Nicotinamide adenine dinucleotide + Meso Tartaric acid <-> H+ + Nicotinamide adenine dinucleotide - reduced + Oxaloglycolate  (cytosol)
   Genes: ycsA [BSU04000]
   Rhea 16460, 16458; KEGG R02545; MetaNetX MNXR104721

5. Tartrate dehydrogenase, EC 1.1.1.93
   Nicotinamide adenine dinucleotide + L-tartrate <-> H+ + Nicotinamide adenine dinucleotide - reduced + Oxaloglycolate  (cytosol)
   Genes: ycsA [BSU04000]
   Rhea 15211, 15210; KEGG R06180; MetaNetX MNXR104720

Subsystem: Glyoxylate and dicarboxylate metabolism